AGORA2 Streptococcus agalactiae NEM316: Pentose phosphate pathway
Organism: Streptococcus agalactiae NEM316
19 reactions and 30 genes.

1. 5-dehydro-D-gluconate reductase (5DGLCNR), EC 1.1.1.69
   5-Dehydro-D-gluconate + H+ + NADPH <=> D-gluconate + NADP+  (cytosol)
   Genes: WP_000139169.1
   MetaNetX MNXR7181

2. Deoxyribokinase (DRBK), EC 2.7.1.15
   ATP + 2-deoxy-D-ribose => 2-deoxy-D-ribose 5-phosphate(2-) + ADP + H+  (cytosol)
   Genes: WP_000065860.1 or GBS_RS00835
   Rhea 30874; KEGG R02750; MetaNetX MNXR97781

3. 2-Deoxy-D-ribose-5-phosphate acetaldehyde-lyase (DRPAr), EC 4.1.2.4
   2-deoxy-D-ribose 5-phosphate(2-) <=> Acetaldehyde + Glyceraldehyde 3-phosphate  (cytosol)
   Genes: GBS_RS10515
   MetaNetX MNXR50871

4. 2-dehydro-3-deoxy-D-gluconate-6-phosphate (EDA_R), EC 4.1.2.14
   2-Dehydro-3-deoxy-D-gluconate 6-phosphate <=> Glyceraldehyde 3-phosphate + Pyruvate  (cytosol)
   Genes: 211110.3.1941_1.peg or 211110.3.693_1.peg
   MetaNetX MNXR55318

5. Transaldolase (TALA), EC 2.2.1.2
   Glyceraldehyde 3-phosphate + Sedoheptulose 7-phosphate <=> D-Erythrose 4-phosphate + D-Fructose 6-phosphate  (cytosol)
   Genes: 211110.3.1897_41.peg
   KEGG R01827; MetaNetX MNXR104715

6. Sedoheptulose 1,7-bisphosphate D-glyceraldehyde-3-phosphate-lyase (FBA3), EC 4.1.2.13
   Sedoheptulose 1,7-bisphosphate <=> Dihydroxyacetone phosphate + D-Erythrose 4-phosphate  (cytosol)
   Genes: GBS_RS00875
   MetaNetX MNXR2186

7. Transketolase (TKT2), EC 2.2.1.1
   D-Erythrose 4-phosphate + D-xylulose 5-phosphate(2-) <=> D-Fructose 6-phosphate + Glyceraldehyde 3-phosphate  (cytosol)
   Genes: 211110.3.199_44.peg or 211110.3.200_43.peg or 211110.3.280_42.peg
   KEGG R01830; MetaNetX MNXR104869

8. Transketolase (TKT1), EC 2.2.1.1
   alpha-D-Ribose 5-phosphate + D-xylulose 5-phosphate(2-) <=> Glyceraldehyde 3-phosphate + Sedoheptulose 7-phosphate  (cytosol)
   Genes: 211110.3.199_44.peg or 211110.3.200_43.peg or 211110.3.280_42.peg
   MetaNetX MNXR104868

9. ATPSedoheptulose 7-phosphate 1-phosphotransferase (PFK_3), EC 2.7.1.11
   ATP + Sedoheptulose 7-phosphate => ADP + H+ + Sedoheptulose 1,7-bisphosphate  (cytosol)
   Genes: GBS_RS05050 or GBS_RS09730
   MetaNetX MNXR4174

10. 2-Deoxy-D-Ribose 1-Phosphate 1, 5-Phosphomutase Ec:5.4.2.7 (r0570)
   2-Deoxy-D-ribose 1-phosphate <=> 2-deoxy-D-ribose 5-phosphate(2-)  (cytosol)
   Genes: WP_000077187.1_B or WP_000077187.1_A or GBS_RS06645 or GBS_RS10510
   MetaNetX MNXR4396

11. ATP:Sedoheptulose 1-Phosphotransferase (HMR_9800), EC 2.7.1.3
   Sedoheptulose + ATP <=> Sedoheptulose 1-phosphate + ADP + H+  (cytosol)
   Genes: GBS_RS05095
   KEGG R03819

12. Phosphopentomutase (PPM), EC 5.4.2.-, 5.4.2.2, 5.4.2.7
   alpha-D-Ribose 1-phosphate <=> alpha-D-Ribose 5-phosphate  (cytosol)
   Genes: WP_000077187.1_B or WP_000077187.1_A or GBS_RS06645 or GBS_RS10510
   MetaNetX MNXR103115

13. Phosphoribosylpyrophosphate Synthetase (PRPPS), EC 2.7.6.1
   ATP + alpha-D-Ribose 5-phosphate <=> AMP + H+ + 5-Phospho-alpha-D-ribose 1-diphosphate  (cytosol)
   Genes: GBS_RS06195 or GBS_RS00255
   MetaNetX MNXR103215

14. Ribose-5-Phosphate Isomerase (RPI), EC 5.3.1.6
   alpha-D-Ribose 5-phosphate <=> D-ribulose 5-phosphate(2-)  (cytosol)
   Genes: 211110.3.1286_39.peg
   MetaNetX MNXR104084

15. Ribulose 5-Phosphate 3-Epimerase (RPE), EC 5.1.3.1
   D-ribulose 5-phosphate(2-) <=> D-xylulose 5-phosphate(2-)  (cytosol)
   Genes: (GBS_RS09485 or WP_000106179.1) or (WP_000139163.1 or GBS_RS06730)
   KEGG R01529; MetaNetX MNXR104083

16. D-Xylulose 5-phosphate D-glyceraldehyde-3-phosphate-lyase (XU5PG3PL), EC 4.1.2.22
   phosphate + D-xylulose 5-phosphate(2-) => Acetyl phosphate + Glyceraldehyde 3-phosphate + H2O  (cytosol)
   Genes: GBS_RS09595 or WP_001288409.1
   MetaNetX MNXR79509

17. Ribokinase (RBK), EC 2.7.1.15
   ATP + D-ribose => ADP + H+ + alpha-D-Ribose 5-phosphate  (cytosol)
   Genes: WP_000065860.1 or GBS_RS00835
   MetaNetX MNXR103431

18. D-Ribulokinase (RBK_D), EC 2.7.1.47
   ATP + D-ribulose => ADP + H+ + D-ribulose 5-phosphate(2-)  (cytosol)
   Genes: GBS_RS04690 or WP_000280427.1

19. Xylulokinase (XYLK), EC 2.7.1.17
   ATP + D-xylulose => ADP + H+ + D-xylulose 5-phosphate(2-)  (cytosol)
   Genes: GBS_RS09615
   KEGG R01639; MetaNetX MNXR105255

Genes: WP_000139169.1, WP_000065860.1, GBS_RS00835, GBS_RS10515, 211110.3.1941_1.peg, 211110.3.693_1.peg, GBS_RS00875, GBS_RS05095, GBS_RS05050, GBS_RS09730, WP_000077187.1_B, WP_000077187.1_A, GBS_RS06645, GBS_RS10510, GBS_RS06195, GBS_RS00255, GBS_RS04690, WP_000280427.1, GBS_RS09485, WP_000106179.1, WP_000139163.1, GBS_RS06730, 211110.3.1286_39.peg, 211110.3.1897_41.peg, 211110.3.199_44.peg, 211110.3.200_43.peg, 211110.3.280_42.peg, GBS_RS09595, WP_001288409.1, GBS_RS09615